Nucleotide interconversion in Helicobacter pylori N6
Subsystem of AGORA2 Helicobacter pylori N6, a genome-scale metabolic model of Helicobacter pylori N6, version 2.01. It holds 47 reactions and 25 genes.
Reactions are grouped by the subsystem they have in other AGORA2 strains.

1. Adenylate Kinase (ADK1), EC 2.7.4.3
   AMP + ATP <=> 2 ADP  (cytoplasm)
   Genes: 102616.3.487_17.peg

2. adenylate kinase (Inorganic triphosphate) (ADK2), EC 2.7.4.3
   AMP + triphosphate(5-) <=> ADP + Diphosphate  (cytoplasm)
   Genes: HPN6_RS02370 or WP_000811185.1

3. Adentylate Kinase (GTP) (ADK3), EC 2.7.4.10, 2.7.4.4
   AMP + GTP <=> ADP + GDP  (cytoplasm)
   Genes: 102616.3.487_17.peg

4. Adenosine Kinase (ADNK1), EC 2.7.1.20, 2.7.1.74
   Adenosine + ATP => ADP + AMP + H+  (cytoplasm)
   Genes: HPN6_RS00990 or WP_000601321.1

5. 3, 5-Bisphosphate Nucleotidase (BPNT), EC 3.1.3.7, 3.1.3.97
   H2O + adenosine 3,5-bismonophosphate(4-) => AMP + phosphate  (cytoplasm)

6. Cytidylate Kinase (CMP) (CYTK1), EC 2.7.4.14, 2.7.4.25
   ATP + CMP <=> ADP + CDP  (cytoplasm)

7. adenylate kinase (CTP) (ADK5)
   AMP + CTP <=> ADP + CDP  (cytoplasm)
   Genes: 102616.3.487_17.peg

8. Nucleoside-Diphosphate Kinase (ATP:CDP) (NDPK3), EC 2.7.4.6
   ATP + CDP <=> ADP + CTP  (cytoplasm)
   Genes: HPN6_RS06215 or WP_000813744.1

9. dCTP deaminase (DCTPD2), EC 3.5.4.13
   CTP + H2O + H+ => Ammonium + UTP  (cytoplasm)
   Genes: HPN6_RS04000 or WP_000523102.1

10. CTP Synthase (NH3) (CTPS1), EC 6.3.4.2
   ATP + Ammonium + UTP => ADP + CTP + 2 H+ + phosphate  (cytoplasm)
   Genes: HPN6_RS00040

11. Nucleoside-Diphosphate Kinase (ATP:UDP) (NDPK2), EC 2.7.4.6
   ATP + UDP <=> ADP + UTP  (cytoplasm)
   Genes: 102616.3.1261_16.peg

12. Uridine triphosphate:AMP phosphotransferase (UTPATPT), EC 2.7.4.10
   AMP + UTP <=> ADP + UDP  (cytoplasm)
   Genes: 102616.3.487_17.peg

13. Ribonucleoside-Diphosphate Reductase (CDP) (RNDR3), EC 1.17.4.1
   CDP + Reduced thioredoxin => dCDP + H2O + Oxidized thioredoxin  (cytoplasm)
   Genes: HPN6_RS03960 or HPN6_RS05485

14. adenylate kinase (dCTP) (ADK8)
   AMP + dCTP <=> ADP + dCDP  (cytoplasm)
   Genes: 102616.3.487_17.peg

15. Nucleoside-Diphosphate Kinase (ATP:dCDP) (NDPK7), EC 2.7.4.6
   ATP + dCDP <=> ADP + dCTP  (cytoplasm)
   Genes: HPN6_RS06215 or WP_000813744.1

16. dCTP deaminase (DCTPD), EC 3.5.4.13
   dCTP + H2O + H+ => dUTP + Ammonium  (cytoplasm)
   Genes: WP_000523102.1 or HPN6_RS04000

17. adenylate kinase (dUTP) (ADK11)
   AMP + dUTP <=> ADP + dUDP  (cytoplasm)
   Genes: 102616.3.487_17.peg

18. Nucleoside-Diphosphate Kinase (ATP:dUDP) (NDPK6), EC 2.7.4.6
   ATP + dUDP <=> ADP + dUTP  (cytoplasm)
   Genes: HPN6_RS06215 or WP_000813744.1

19. ATP:dUMP Phosphotransferase (URIDK3), EC 3.2.1.18
   ATP + dUMP <=> ADP + dUDP  (cytoplasm)
   Genes: HPN6_RS08450 or WP_000551235.1 or WP_000289763.1

20. Deoxyguanylate Kinase (dGMP:ATP) (DGK1), EC 2.7.4.12, 2.7.4.13, 2.7.4.8
   ATP + dGMP <=> ADP + dGDP  (cytoplasm)
   Genes: WP_000551235.1 or HPN6_RS08450 or WP_000551235.1 or HPN6_RS08450

21. adenylate kinase (dGTP) (ADK9)
   AMP + dGTP <=> ADP + dGDP  (cytoplasm)
   Genes: 102616.3.487_17.peg

22. Nucleoside-Diphosphate Kinase (ATP:dGDP) (NDPK5), EC 2.7.4.6
   ATP + dGDP <=> ADP + dGTP  (cytoplasm)
   Genes: HPN6_RS06215 or WP_000813744.1

23. DTMP Kinase (DTMPK), EC 2.7.4.12, 2.7.4.13, 2.7.4.9
   ATP + dTMP => ADP + dTDP  (cytoplasm)
   Genes: HPN6_RS03450 or WP_000289763.1

24. adenylate kinase (dTTP) (ADK10)
   AMP + dTTP <=> ADP + dTDP  (cytoplasm)
   Genes: 102616.3.487_17.peg

25. Nucleoside-Diphosphate Kinase (ATP:dTDP) (NDPK4), EC 2.7.4.6
   ATP + dTDP <=> ADP + dTTP  (cytoplasm)
   Genes: HPN6_RS06215 or WP_000813744.1

26. Deoxyuridine Phosphorylase (DURIPP), EC 2.4.2.1, 2.4.2.2, 2.4.2.3, 2.4.2.4
   Deoxyuridine + phosphate <=> 2-Deoxy-D-ribose 1-phosphate + uracil  (cytoplasm)
   Genes: HPN6_RS08610 or WP_000187681.1

27. Nucleoside-Diphosphate Kinase (ATP:GDP) (NDPK1), EC 2.7.4.6
   ATP + GDP <=> ADP + GTP  (cytoplasm)
   Genes: HPN6_RS06215 or WP_000813744.1

28. Nucleoside-Diphosphate Kinase (ATP:DIDP) (NDPK10), EC 2.7.4.6
   ATP + dIDP <=> ADP + dITP(4-)  (cytoplasm)
   Genes: WP_000813744.1

29. Nucleoside-Diphosphate Kinase (ATP:IDP) (NDPK9), EC 2.7.4.6
   ATP + IDP(3-) <=> ADP + ITP(3-)  (cytoplasm)
   Genes: HPN6_RS06215 or WP_000813744.1

30. ATP:nucleoside-phosphate phosphotransferase (NPPH)
   ATP + Nucleoside phosphate <=> ADP + Nucleoside diphosphate  (cytoplasm)
   Genes: WP_000551235.1 or HPN6_RS08450

31. guanosine-3,5-bis(diphosphate) 3-diphosphatase (PPGPPDP), EC 3.1.7.2
   H2O + Guanosine 3,5-bis(diphosphate) => GDP + Diphosphate  (cytoplasm)
   Genes: HPN6_RS05760

32. Purine-Nucleoside Phosphorylase (Adenosine) (PUNP1), EC 2.4.2.1
   Adenosine + phosphate <=> Adenine + alpha-D-Ribose 1-phosphate  (cytoplasm)
   Genes: HPN6_RS08610 or WP_000187681.1

33. Purine-Nucleoside Phosphorylase (Xanthosine) (PUNP7), EC 2.4.2.-, 2.4.2.1
   phosphate + xanthosine <=> alpha-D-Ribose 1-phosphate + Xanthine  (cytoplasm)
   Genes: HPN6_RS08610 or WP_000187681.1

34. Ribonucleoside-Diphosphate Reductase (ADP) (RNDR1), EC 1.17.4.1
   ADP + Reduced thioredoxin => dADP + H2O + Oxidized thioredoxin  (cytoplasm)
   Genes: HPN6_RS03960 or HPN6_RS05485

35. adenylate kinase (dATP) (ADK7)
   AMP + dATP <=> ADP + dADP  (cytoplasm)
   Genes: 102616.3.487_17.peg

36. guanylate kinase (GMPdATP) (GK2), EC 2.7.4.8
   dATP + GMP <=> dADP + GDP  (cytoplasm)
   Genes: HPN6_RS08450 or WP_000551235.1

37. Nucleoside-Diphosphate Kinase (ATP:dADP) (NDPK8), EC 2.7.4.6
   ATP + dADP <=> ADP + dATP  (cytoplasm)
   Genes: HPN6_RS06215 or WP_000813744.1

38. ATP:AMP Phosphotransferase Ec:2.7.4.11 (r0345)
   ATP + dAMP(2-) <=> ADP + dADP  (cytoplasm)
   Genes: HPN6_RS02370 or WP_000811185.1

39. Ribonucleoside-Diphosphate Reductase (GDP) (RNDR2), EC 1.17.4.1
   GDP + Reduced thioredoxin => dGDP + H2O + Oxidized thioredoxin  (cytoplasm)
   Genes: HPN6_RS03960 or HPN6_RS05485

40. Ribonucleoside-Diphosphate Reductase (UDP) (RNDR4), EC 1.17.4.1
   Reduced thioredoxin + UDP => dUDP + H2O + Oxidized thioredoxin  (cytoplasm)
   Genes: HPN6_RS03960 or HPN6_RS05485

41. Sulfate Adenylyltransferase (SADT), EC 2.7.7.4
   ATP + H+ + sulfate => 5-adenylyl sulfate(2-) + Diphosphate  (cytoplasm)
   Genes: 102616.3.225_11.peg

42. UMP Kinase (UMPK), EC 2.7.4.14, 2.7.4.22, 2.7.4.4
   ATP + UMP <=> ADP + UDP  (cytoplasm)
   Genes: HPN6_RS02370 or WP_000811185.1 or HPN6_RS08450 or WP_000551235.1

43. Adenylosuccinate Synthase (ADSS), EC 6.3.4.4
   L-aspartate + GTP + IMP => N6-(1,2-Dicarboxyethyl)-AMP + GDP + 2 H+ + phosphate  (cytoplasm)
   Genes: 102616.3.1466.peg

44. Guanylate Kinase (GMP:ATP) (GK1), EC 2.7.4.8
   ATP + GMP <=> ADP + GDP  (cytoplasm)
   Genes: HPN6_RS08450 or WP_000551235.1 or WP_000551235.1 or HPN6_RS08450

45. GMP Reductase (GMPR), EC 1.7.1.7
   GMP + 2 H+ + NADPH => IMP + NADP+ + Ammonium  (cytoplasm)
   Genes: 102616.3.768.peg

46. IMP Dehydrogenase (IMPD), EC 1.1.1.205
   H2O + IMP + NAD+ => H+ + NADH + Xanthosine 5-phosphate  (cytoplasm)
   Genes: 102616.3.541_21.peg

47. GMP Synthase (GMPS2), EC 6.3.5.2
   ATP + L-glutamine + H2O + Xanthosine 5-phosphate => AMP + L-glutamate + GMP + 2 H+ + Diphosphate  (cytoplasm)
   Genes: 102616.3.207_17.peg

Genes: 102616.3.487_17.peg, HPN6_RS02370, WP_000811185.1, HPN6_RS00990, WP_000601321.1, 102616.3.1466.peg, HPN6_RS00040, WP_000523102.1, HPN6_RS04000, WP_000551235.1, HPN6_RS08450, HPN6_RS03450, WP_000289763.1, HPN6_RS08610, WP_000187681.1, 102616.3.768.peg, 102616.3.207_17.peg, 102616.3.541_21.peg, HPN6_RS06215, WP_000813744.1, 102616.3.1261_16.peg, HPN6_RS05760, HPN6_RS03960, HPN6_RS05485, 102616.3.225_11.peg